Glycolysis / Gluconeogenesis in Rothia dentocariosa ATCC 17931
Subsystem of 762948.4 (emmamglass/Bacterial_Pathogens_GENRE_Database), a genome-scale metabolic model of Rothia dentocariosa ATCC 17931. It holds 31 reactions and 43 genes.
The model file names no subsystems; reactions are grouped by the subsystem or pathway that their identifiers have in BiGG, VMH, KEGG or MetaCyc, so a group may be only a fragment of its pathway.
Identifiers like rdn:HMPREF0733_11871 are KEGG genes, often of other species, which seem to stand in for this genome's matching genes.

1. 3-PGK, EC 2.7.2.3
   3-Phosphoglycerate + ATP <-> 1,3-Bisphospho-D-glycerate + ADP  (cytosol)
   Genes: rdn:HMPREF0733_11871

2. 3-phosphoglyceraldehyde dehydrogenase, EC 1.2.1.12, 1.2.1.59
   NAD + Phosphate + Glyceraldehyde3-phosphate <-> NADH + H+ + 1,3-Bisphospho-D-glycerate  (cytosol)
   Genes: rdn:HMPREF0733_10822 or rdn:HMPREF0733_11870

3. 2-Phospho-D-glycerate 2,3-phosphomutase, EC 5.4.2.1, 5.4.2.11, 5.4.2.12
   3-Phosphoglycerate <-> 2-Phospho-D-glycerate  (cytosol)
   Genes: rdn:HMPREF0733_11263 or cmh:VO01_07790 or pses:PSCI_4688 or mamo:A6B35_04010

4. 14-3-2-protein, EC 4.2.1.11
   2-Phospho-D-glycerate <-> H2O + Phosphoenolpyruvate  (cytosol)
   Genes: rdn:HMPREF0733_11367

5. ATP:pyruvate 2-O-phosphotransferase, EC 2.7.1.40
   ADP + Phosphoenolpyruvate + H+ <-> ATP + Pyruvate  (cytosol)
   Genes: rdn:HMPREF0733_11827

6. pyruvate dehydrogenase E1 component alpha subunit, EC 1.2.4.1, 2.2.1.6, 4.1.1.1
   Pyruvate + TPP + H+ -> 2-Hydroxyethyl-ThPP + CO2  (cytosol)
   Genes: rdn:HMPREF0733_12159 or rdn:HMPREF0733_12199 or rdn:HMPREF0733_10605 or rdn:HMPREF0733_10604 or rdn:HMPREF0733_10624 or rdn:HMPREF0733_10625 or rdn:HMPREF0733_12200

7. 2-(alpha-Hydroxyethyl)thiamine diphosphate:lipoamide, EC 1.2.4.1
   Lipoamide + 2-Hydroxyethyl-ThPP <-> TPP + S-Acetyldihydrolipoamide  (cytosol)
   Genes: rdn:HMPREF0733_12159 or rdn:HMPREF0733_10605 or rdn:HMPREF0733_10604 or rdn:HMPREF0733_10624 or rdn:HMPREF0733_10625

8. DIHYDLIPACETRANS-RXN, EC 2.3.1.12
   Dihydrolipoamide + Acetyl-CoA <-> CoA + S-Acetyldihydrolipoamide  (cytosol)
   Genes: rdn:HMPREF0733_10603 or mpt:Mpe_A1600 or rdn:HMPREF0733_10623

9. (S)-Lactate:NAD+ oxidoreductase, EC 1.1.1.27
   NAD + L-Lactate <-> NADH + Pyruvate + H+  (cytosol)
   Genes: rdn:HMPREF0733_11916

10. Gtp:Oxaloacetate Carboxy-Lyase (Adding Gtp;Phosphoenolpyruvate-Forming), EC 4.1.1.32
   Oxaloacetate + GTP <-> CO2 + GDP + Phosphoenolpyruvate  (cytosol)
   Genes: rdn:HMPREF0733_11249

11. ALCOHOL-DEHYDROG-RXN, EC 1.1.1.1, 1.1.1.71
   Ethanol + NAD <-> NADH + H+ + Acetaldehyde  (cytosol)
   Genes: lfu:HR49_11570 or blo:BL1090 or reh:H16_B1699 or efq:DR75_2149 or rdn:HMPREF0733_11029 or std:SPPN_10495

12. Aldehyde Dehydrogenase, Putative (Aldh), EC 1.2.1.3, 1.2.1.5
   Acetaldehyde + H2O + NAD <-> NADH + Acetate + 2 H+  (cytosol)
   Genes: rdn:HMPREF0733_11439

13. Acetyl-Coa Synthetase, EC 6.2.1.1
   ATP + CoA + Acetate -> Acetyl-CoA + PPi + AMP + H+  (cytosol)
   Genes: rdn:HMPREF0733_11149

14. Enzyme N6-(Dihydrolipoyl)Lysine:Nad+ Oxidoreductase; Dihydrolipoyl Dehydrogenase, EC 1.8.1.4
   Dihydrolipoamide-E + NAD <-> NADH + H+ + Enzyme N6-(lipoyl)lysine  (cytosol)
   Genes: cthm:CFE_2278 or mac:MA_1652 or rdn:HMPREF0733_10005

15. Protein-N(pai)-phosphohistidine:sugar N(pai)-phosphotransferase, EC 2.7.1.69
   Salicin + Protein N-pros-phosphohistidine <-> Salicin-6P + Protein histidine  (cytosol)
   Genes: rdn:HMPREF0733_10792

16. Salicin 6-phosphate glucohydrolase, EC 3.2.1.86
   Salicin-6P + H2O <-> Saligenin + beta-D-Glucose 6-phosphate  (cytosol)
   Genes: rdn:HMPREF0733_12043

17. Arbutin 6-phosphate glucohydrolase, EC 3.2.1.86
   Arbutin-6P + H2O <-> Quinol + beta-D-Glucose 6-phosphate  (cytosol)
   Genes: rdn:HMPREF0733_12043

18. Glucose-6-Phosphate Isomerase, EC 5.1.3.15, 5.3.1.9
   D-glucose-6-phosphate <-> beta-D-Glucose 6-phosphate  (cytosol)
   Genes: rdn:HMPREF0733_10146

19. Glucose-6-Phosphate Isomerase, EC 5.3.1.9
   beta-D-Glucose 6-phosphate <-> D-fructose-6-phosphate  (cytosol)
   Genes: rdn:HMPREF0733_10146

20. Protein-N(pai)-phosphohistidine:sugar N(pai)-phosphotransferase, EC 2.7.1.69
   Protein N-pros-phosphohistidine + ALPHA-D-GLUCOSE <-> Protein histidine + 6-O-phosphonato-alpha-D-glucopyranose  (cytosol)
   Genes: rdn:HMPREF0733_10792

21. Protein-N(pai)-phosphohistidine:sugar N(pai)-phosphotransferase, EC 2.7.1.69
   Ursin + Protein N-pros-phosphohistidine <-> Arbutin-6P + Protein histidine  (cytosol)
   Genes: rdn:HMPREF0733_10792

22. RXN-6182, EC 5.3.1.9
   6-O-phosphonato-alpha-D-glucopyranose <-> 6-O-phosphonato-beta-D-fructofuranose  (cytosol)
   Genes: rdn:HMPREF0733_10146

23. 6-phosphofructokinase, EC 2.7.1.11
   ATP + 6-O-phosphonato-beta-D-fructofuranose <-> ADP + H+ + 1,6-di-O-phosphonato-beta-D-fructofuranose  (cytosol)
   Genes: rdn:HMPREF0733_10351

24. 1,6-Diphosphofructose aldolase, EC 4.1.2.13
   1,6-di-O-phosphonato-beta-D-fructofuranose <-> Glycerone-phosphate + Glyceraldehyde3-phosphate  (cytosol)
   Genes: rdn:HMPREF0733_10798

25. Triosephosphate Isomerase, EC 5.3.1.1
   Glyceraldehyde3-phosphate <-> Glycerone-phosphate  (cytosol)
   Genes: rdn:HMPREF0733_11873 or pdl:Pyrde_0049

26. D-fructose 1,6-diphosphatase, EC 3.1.3.11
   H2O + 1,6-di-O-phosphonato-beta-D-fructofuranose <-> Phosphate + 6-O-phosphonato-beta-D-fructofuranose  (cytosol)
   Genes: rdn:HMPREF0733_11393

27. Alpha-D-Glucose-1-Phosphate Phosphohydrolase, EC 3.1.3.10
   H2O + Glucose-1-phosphate -> Phosphate + ALPHA-D-GLUCOSE  (cytosol)
   Genes: nal:B005_0907

28. Polyphosphate:D-glucose 6-phosphotransferase, EC 2.7.1.63
   ALPHA-D-GLUCOSE -> 6-O-phosphonato-alpha-D-glucopyranose  (cytosol)
   Genes: rdn:HMPREF0733_11685

29. Itp:Oxaloacetate Carboxy-Lyase (Adding Itp; Phosphoenolpyruvate-Forming), EC 4.1.1.32
   Oxaloacetate + ITP -> CO2 + Phosphoenolpyruvate + IDP  (cytosol)
   Genes: rdn:HMPREF0733_11249

30. Phosphoglucomutase, EC 5.4.2.2, 5.4.2.5
   Glucose-1-phosphate <-> D-glucose-6-phosphate  (cytosol)
   Genes: stur:STURON_00823

31. Polyphosphate:D-glucose 6-phosphotransferase, EC 2.7.1.63
   beta-D-Glucose -> beta-D-Glucose 6-phosphate  (cytosol)
   Genes: rdn:HMPREF0733_11685